Path2Models BMID000000142099: D-Arginine and D-ornithine metabolism
Organism: Ignavibacterium album (strain DSM 19864 / JCM 16511 / NBRC 101810 / Mat9-16)
3 reactions and 1 gene.
The model assigns no subsystems; reactions are grouped by the KEGG pathway of their KEGG reaction, so a group may be only a fragment of its pathway. Arrows are two-way because the pipeline did not curate directions.

reaction | equation | compartment | EC | gene rule | PMID
MNXR15203_i: D-Arginine:2-oxoglutarate aminotransferase | D-argininium(1+) + a 2-oxocarboxylate <-> 5-guanidino-2-oxopentanoate + a D-amino acid | intracellular | 2.6.1.21 | IALB_3146 | -
MNXR15056_i: D-Ornithine:2-oxoglutarate aminotransferase | D-ornithinium(1+) + a 2-oxocarboxylate <-> 5-amino-2-oxopentanoic acid zwitterion + a D-amino acid | intracellular | 2.6.1.21 | IALB_3146 | -
MNXR1771_i: D-Ornithine:oxygen oxidoreductase (deaminating) | NH4(+) + 5-amino-2-oxopentanoic acid zwitterion + hydrogen peroxide <-> D-ornithinium(1+) + H2O + dioxygen | intracellular | 1.4.3.3 | IALB_3146 | -